AGORA2 Cutibacterium acnes HL103PA1: Folate metabolism
Organism: Cutibacterium acnes HL103PA1
30 reactions and 30 genes.

- chorismate + L-glutamine -> 4-amino-4-deoxychorismate + L-glutamate in the cytosol. 4-amino-4-deoxychorismate synthase (EC 2.6.1.85), encoded by 765061.3.2199_21_22.peg or 765061.3.2199_21_22.peg.
- 4-amino-4-deoxychorismate -> 4-Aminobenzoate + H+ + Pyruvate in the cytosol. 4-aminobenzoate synthase (EC 4.1.3.38), encoded by 765061.3.287.peg.
- 2-Amino-4-hydroxy-6-hydroxymethyl-7,8-dihydropteridine + 4-Aminobenzoate -> Dihydropteroate + H2O in the cytosol. dihydropteroate synthase (EC 2.5.1.15), encoded by (WP_002512993.1 or HMPREF9341_RS07760) or WP_002521535.1.
- ATP + Dihydropteroate + L-glutamate -> ADP + 7,8-Dihydrofolate + H+ + phosphate in the cytosol. dihydrofolate synthase (EC 6.3.2.12), encoded by 765061.3.1782_11_19.peg.
- 7,8-Dihydrofolate + NADP+ <-> Folate + NADPH in the cytosol. dihydrofolate reductase (EC 1.5.1.3), encoded by HMPREF9341_RS00140.
- 7,8-Dihydrofolate + H+ + NADPH <-> NADP+ + 5,6,7,8-Tetrahydrofolate in the cytosol. Dihydrofolate Reductase (EC 1.5.1.3), encoded by 765061.3.2387_12.peg.
- 5-formyltetrahydrofolate(2-) + L-glutamate <-> H+ + N-Formyl-L-glutamate + 5,6,7,8-Tetrahydrofolate in the cytosol. 5-Formyltetrahydrofolate:L-glutamate N-formiminotransferase, encoded by WP_002513517.1 or HMPREF9341_RS0111215.
- ATP + L-glutamate + 5,6,7,8-Tetrahydrofolate -> ADP + H+ + phosphate + Tetrahydrofolyl-[Glu](2) in the cytosol. TetrahydrofolateL-glutamate gamma-ligase (ADP-forming) (EC 6.3.2.17), encoded by 765061.3.1782_11_19.peg.
- ATP + Formate + 5,6,7,8-Tetrahydrofolate -> 10-Formyltetrahydrofolate + ADP + phosphate in the cytosol. Formate-Tetrahydrofolate Ligase (EC 6.3.2.17), encoded by WP_032508518.1 or HMPREF9341_RS08820.
- 10-Formyltetrahydrofolate + ATP + 4 L-glutamate -> 10-formyltetrahydrofolate-[Glu](5) + ADP + 3 H2O + H+ + phosphate in the cytosol. Folylpolyglutamate Synthetase (10Fthf) (EC 6.3.2.17), encoded by HMPREF9341_RS02825 and HMPREF9341_RS02825.
- 10-Formyltetrahydrofolate + H2O -> Formate + H+ + 5,6,7,8-Tetrahydrofolate in the cytosol. formyltetrahydrofolate deformylase (EC 3.5.1.10), encoded by HMPREF9341_RS00445 or WP_002522125.1.
- 5-Formiminotetrahydrofolate + L-glutamate <-> N-Formimidoyl-L-glutamate + H+ + 5,6,7,8-Tetrahydrofolate in the cytosol. Glutamate formiminotransferase (EC 2.1.2.5) @ Glutamate formyltransferase, encoded by HMPREF9341_RS0111215 or WP_002513517.1.
- Glycine + NAD+ + 5,6,7,8-Tetrahydrofolate -> CO2 + 5,10-Methylenetetrahydrofolate + NADH + Ammonium in the cytosol. Glycine Cleavage System (EC 2.1.2.10), encoded by WP_002514751.1 or HMPREF9341_RS00495.
- 5-Methyltetrahydrofolate + NADP+ <-> 2 H+ + 5,10-Methylenetetrahydrofolate + NADPH in the cytosol. methylenetetrahydrofolate reductase NADPH2 (EC 1.5.1.20), no gene assigned.
- 5,10-Methylenetetrahydrofolate + NADP+ <-> 5,10-Methenyltetrahydrofolate + NADPH in the cytosol. Methylenetetrahydrofolate Dehydrogenase (NADP) (EC 1.5.1.5), encoded by HMPREF9341_RS00465 and HMPREF9341_RS00465.
- 5-formyltetrahydrofolate(2-) + H+ <-> H2O + 5,10-Methenyltetrahydrofolate in the cytosol. aminomethyltransferase, encoded by WP_002514751.1 or HMPREF9341_RS00495.
- H2O + 5,10-Methenyltetrahydrofolate <-> 10-Formyltetrahydrofolate + H+ in the cytosol. Methenyltetrahydrofolate Cyclohydrolase (EC 3.5.4.9), encoded by (HMPREF9341_RS08820 or WP_032508518.1) or (HMPREF9341_RS00465 and HMPREF9341_RS00465).
- N2-Formyl-N1-(5-phospho-D-ribosyl)glycinamide + 2 H+ + 5,6,7,8-Tetrahydrofolate <-> N1-(5-Phospho-D-ribosyl)glycinamide + H2O + 5,10-Methenyltetrahydrofolate in the cytosol. rxn03005, encoded by HMPREF9341_RS00495 or WP_002514751.1.
- 2-Amino-4-hydroxy-6-hydroxymethyl-7,8-dihydropteridine diphosphate + 4-Aminobenzoate -> Dihydropteroate + Diphosphate in the cytosol. dihydropteroate synthase (EC 2.5.1.15), encoded by 765061.3.675.peg.
- 7,8-dihydroneopterin 3-triphosphate(4-) + 3 H2O -> Dihydroneopterin + 2 H+ + 3 phosphate in the cytosol. alkaline phosphatase (Dihydroneopterin) (EC 3.1.3.1), encoded by WP_002512860.1 or WP_002520952.1 or WP_002513310.1 or WP_002512678.1.
- Dihydroneopterin -> 2-Amino-4-hydroxy-6-hydroxymethyl-7,8-dihydropteridine + glycolaldehyde in the cytosol. dihydroneopterin aldolase (EC 4.1.2.25), encoded by 765061.3.676_7.peg.
- 2-Amino-4-hydroxy-6-hydroxymethyl-7,8-dihydropteridine + ATP -> 2-Amino-4-hydroxy-6-hydroxymethyl-7,8-dihydropteridine diphosphate + AMP + H+ in the cytosol. 2-amino-4-hydroxy-6-hydroxymethyldihydropteridine diphosphokinase (EC 2.7.6.3), encoded by 765061.3.677.peg.
- meso-2,6-Diaminoheptanedioate + H2O + NADP+ <-> H+ + L-2-Amino-6-oxopimelate + NADPH + Ammonium in the cytosol. Meso-diaminopimelate D-dehydrogenase (EC 1.4.1.16), encoded by 765061.3.1361.peg.
- 7,8-dihydroneopterin 3-triphosphate(4-) + H2O -> Dihydroneopterin monophosphate + H+ + Diphosphate in the cytosol. Dihydroneopterin triphosphate pyrophosphatase (EC 3.6.1.-), no gene assigned.
- Dihydroneopterin monophosphate + H2O -> Dihydroneopterin + phosphate in the cytosol. Dihydroneopterin monophosphate dephosphorylase (EC 3.6.1.-), no gene assigned.
- 5-formyltetrahydrofolate(2-) + ATP -> ADP + 5,10-Methenyltetrahydrofolate + phosphate in the cytosol. 5-Formethyltetrahydrofolate Cyclo-Ligase (EC 6.3.3.2), encoded by (HMPREF9341_RS06700 or WP_002513232.1) or HMPREF9341_RS09785.
- GTP + H2O -> Formamidopyrimidine nucleoside triphosphate in the cytosol. GTP 7, 8-8, 9-Dihydrolase (EC 3.5.4.16), encoded by HMPREF9341_RS07800.
- Formamidopyrimidine nucleoside triphosphate + H2O -> 2,5-Diaminopyrimidine nucleoside triphosphate + Formate + H+ in the cytosol. Formamidopyrimidine Nucleoside Triphosphate 7, 8-8, 9-Dihydrolase (EC 3.5.4.16), encoded by HMPREF9341_RS07800.
- 2,5-Diaminopyrimidine nucleoside triphosphate -> 2,5-Diamino-6-(5-triphosphoryl-3,4-trihydroxy-2-oxopentyl)- amino-4-oxopyrimidine in the cytosol. GTP 7, 8-8, 9-Dihydrolase (EC 3.5.4.16), encoded by HMPREF9341_RS07800.
- 7,8-dihydroneopterin 3-triphosphate(4-) + H2O -> 2,5-Diamino-6-(5-triphosphoryl-3,4-trihydroxy-2-oxopentyl)- amino-4-oxopyrimidine in the cytosol. 2-Amino-4-Hydroxy-6- (Erythro-1, 2, 3-Trihydroxypropyl) Dihydropteridine Triphosphate 7, 8-8, 9-Dihydrolase (EC 3.5.4.16), encoded by HMPREF9341_RS07800.

Genes: WP_002513517.1, HMPREF9341_RS0111215, 765061.3.287.peg, 765061.3.2199_21_22.peg, WP_002512860.1, WP_002520952.1, WP_002513310.1, WP_002512678.1, 765061.3.1361.peg, HMPREF9341_RS00140, 765061.3.2387_12.peg, 765061.3.1782_11_19.peg, 765061.3.676_7.peg, WP_002512993.1, HMPREF9341_RS07760, WP_002521535.1, 765061.3.675.peg, WP_002514751.1, HMPREF9341_RS00495, HMPREF9341_RS02825, HMPREF9341_RS06700, WP_002513232.1, HMPREF9341_RS09785, HMPREF9341_RS00445, WP_002522125.1, WP_032508518.1, HMPREF9341_RS08820, 765061.3.677.peg, HMPREF9341_RS00465, HMPREF9341_RS07800